Starch and sucrose metabolism in an organism or community that the file does not name
Subsystem of ModelinRefCondition_4h2oglt_c (bgoli/cbmpy-dev), a genome-scale metabolic model of an organism or community that the file does not name. It holds 3 reactions.
The model file names no subsystems; reactions are grouped by the subsystem or pathway that their identifiers have in BiGG, VMH, KEGG or MetaCyc, so a group may be only a fragment of its pathway.

- Glycerol 3-phosphate + ADPglucose -> ADP + H+ + 2-(beta-D-Glucosyl)-sn-glycerol 3-phosphate in the cytosol. glucosylglycerol-phosphate synthase (EC 2.4.1.213), no gene assigned.
- H2O + 2-(beta-D-Glucosyl)-sn-glycerol 3-phosphate -> Phosphate + 2-(beta-D-Glucosyl)-sn-glycerol in the cytosol. glucosylglycerol 3-phosphatase (EC 3.1.3.69), no gene assigned.
- H2O + Maltose -> 2 D-Glucose in the cytosol. alpha-glucosidase (EC 3.2.1.20), no gene assigned.